BIFIDOSHUNT2 in an organism or community that the file does not name
Subsystem of Caccovivens_sp930990975_corn_gapFilled_adapted (ParkinsonLab/Chicken_microbiome), a genome-scale metabolic model of an organism or community that the file does not name. It holds 14 reactions and 6 genes.
The model file names no subsystems; reactions are grouped by the subsystem or pathway that their identifiers have in BiGG, VMH, KEGG or MetaCyc, so a group may be only a fragment of its pathway.

1. ATP:acetate phosphotransferase (rxn00225_c0), EC 2.7.2.1
   ATP + Acetate <=> ADP + Acetylphosphate  (cytosol)
   Genes: k141_49_19987_18791

2. 2-Phospho-D-glycerate 2,3-phosphomutase (rxn01106_c0), EC 5.4.2.12
   2-Phospho-D-glycerate <=> 3-Phosphoglycerate  (cytosol)
   Genes: k141_61_66844_65363

3. ATP:3-phospho-D-glycerate 1-phosphotransferase (rxn01100_c0), EC 2.7.2.3
   ATP + 3-Phosphoglycerate <=> ADP + 1,3-Bisphospho-D-glycerate  (cytosol)
   Genes: k141_43_3472_4641

4. D-Glyceraldehyde-3-phosphate:NAD+ oxidoreductase(phosphorylating) (rxn00781_c0), EC 1.2.1.12
   Phosphate + NAD + Glyceraldehyde3-phosphate <=> H+ + NADH + 1,3-Bisphospho-D-glycerate  (cytosol)
   Genes: k141_57_6670_5672

5. D-Fructose 6-phosphate:D-glyceraldehyde-3-phosphate glycolaldehyde transferase (rxn00785_c0), EC 2.2.1.1
   D-fructose-6-phosphate + Glyceraldehyde3-phosphate <=> D-Xylulose5-phosphate + D-Erythrose4-phosphate  (cytosol)
   Genes: k141_46_22238_20307

6. D-Xylulose 5-phosphate D-glyceraldehyde-3-phosphate-lyase (adding phosphate; acetyl-phosphate-forming) (rxn01187_c0), EC 4.1.2.9
   Phosphate + D-Xylulose5-phosphate => H2O + Acetylphosphate + Glyceraldehyde3-phosphate  (cytosol)
   Genes: k141_56_49516_51852

7. Sedoheptulose-7-phosphate:D-glyceraldehyde-3-phosphate glycolaldehyde transferase (rxn01200_c0), EC 2.2.1.1
   Glyceraldehyde3-phosphate + Sedoheptulose7-phosphate <=> D-Xylulose5-phosphate + ribose-5-phosphate  (cytosol)
   Genes: k141_46_22238_20307

8. sedoheptulose-7-phosphate:D-glyceraldehyde-3-phosphate glycolaldehydetransferase (rxn04443_c0), EC 2.2.1.1
   ribose-5-phosphate + Aminofructose 6-phosphate <=> Sedoheptulose7-phosphate + Iminoerythrose 4-phosphate  (cytosol)
   Genes: k141_46_22238_20307

9. D-Sedoheptulose-7-phosphate:thiamin diphosphate glycolaldehydetransferase (rxn04678_c0), EC 2.2.1.1
   Sedoheptulose7-phosphate + TPP <=> ribose-5-phosphate + 2-(1,2-Dihydroxyethyl)-TPP  (cytosol)
   Genes: k141_46_22238_20307

10. D-xylulose-5-phosphate:thiamin diphosphate glycolaldehydetransferase (rxn04676_c0), EC 2.2.1.1
   D-Xylulose5-phosphate + TPP <=> Glyceraldehyde3-phosphate + 2-(1,2-Dihydroxyethyl)-TPP  (cytosol)
   Genes: k141_46_22238_20307

11. Sedoheptulose-7-phosphate:D-glyceraldehyde-3-phosphate glycolaldehyde transferase (rxn15228_c0), EC 2.2.1.1
   Glyceraldehyde3-phosphate + Sedoheptulose7-phosphate <=> D-Xylulose5-phosphate + alpha-D-Ribose 5-phosphate  (cytosol)
   Genes: k141_46_22238_20307

12. beta-D-Fructose 6-phosphate:D-glyceraldehyde-3-phosphate glycolaldehyde transferase (rxn15271_c0), EC 2.2.1.1
   Glyceraldehyde3-phosphate + 6-O-phosphonato-beta-D-fructofuranose <=> D-Xylulose5-phosphate + D-Erythrose4-phosphate  (cytosol)
   Genes: k141_46_22238_20307

13. sedoheptulose-7-phosphate:D-glyceraldehyde-3-phosphate glycolaldehydetransferase (rxn15630_c0), EC 2.2.1.1
   Aminofructose 6-phosphate + alpha-D-Ribose 5-phosphate <=> Sedoheptulose7-phosphate + Iminoerythrose 4-phosphate  (cytosol)
   Genes: k141_46_22238_20307

14. D-Sedoheptulose-7-phosphate:thiamin diphosphate glycolaldehydetransferase (rxn15640_c0), EC 2.2.1.1
   Sedoheptulose7-phosphate + TPP <=> 2-(1,2-Dihydroxyethyl)-TPP + alpha-D-Ribose 5-phosphate  (cytosol)
   Genes: k141_46_22238_20307

Genes: k141_49_19987_18791, k141_57_6670_5672, k141_46_22238_20307, k141_43_3472_4641, k141_61_66844_65363, k141_56_49516_51852